Cardiolipin Biosynthesis CL(22:6(4Z,7Z,10Z,13Z,16Z,19Z)/20:2(11Z,14Z)/20:3(11Z,14Z,17Z)/18:0) (SMP0331651)

Organism: Mus musculus
Category: Metabolite Pathway / Metabolic

Summary:
Cardiolipin (CL) is an important component of the inner mitochondrial membrane where it constitutes about 20% of the total lipid composition. It is essential for the optimal function of numerous enzymes that are involved in mitochondrial energy metabolism (Wikipedia). Cardiolipin biosynthesis occurs mainly in the mitochondria, but there also exists an alternative synthesis route for CDP-diacylglycerol that takes place in the endoplasmic reticulum. This second route may supplement this pathway. All membrane-localized enzymes are coloured dark green in the image. First, dihydroxyacetone phosphate (or glycerone phosphate) from glycolysis is used by the cytosolic enzyme glycerol-3-phosphate dehydrogenase [NAD(+)] to synthesize sn-glycerol 3-phosphate. Second, the mitochondrial outer membrane enzyme glycerol-3-phosphate acyltransferase esterifies an acyl-group to the sn-1 position of sn-glycerol 3-phosphate to form 1-acyl-sn-glycerol 3-phosphate (lysophosphatidic acid or LPA). Third, the enzyme 1-acyl-sn-glycerol-3-phosphate acyltransferase converts LPA into phosphatidic acid (PA or 1,2-diacyl-sn-glycerol 3-phosphate) by esterifying an acyl-group to the sn-2 position of the glycerol backbone. PA is then transferred to the inner mitochondrial membrane to continue cardiolipin synthesis. Fourth, magnesium-dependent phosphatidate cytidylyltransferase catalyzes the conversion of PA into CDP-diacylglycerol. Fifth, CDP-diacylglycerol--glycerol-3-phosphate 3-phosphatidyltransferase synthesizes phosphatidylglycerophosphate (PGP). Sixth, phosphatidylglycerophosphatase and protein-tyrosine phosphatase dephosphorylates PGP to form phosphatidylglycerol (PG). Last, cardiolipin synthase catalyzes the synthesis of cardiolipin by transferring a phosphatidyl group from a second CDP-diacylglycerol to PG. It requires a divalent metal cation cofactor.

References:
PMID 3027100, PMID 3755721, PMID 3015943, PMID 1721057, PMID 16682971, PMID 16141072